One subsystem of Path2Models BMID000000140598, a genome-scale metabolic model of Natranaerobius thermophilus (strain ATCC BAA-1301 / DSM 18059 / JW/NM-WN-LF): 3 reactions and 10 genes.
The model assigns no subsystems; reactions are grouped by the KEGG pathway of their KEGG reaction, so a group may be only a fragment of its pathway. Arrows are two-way because the pipeline did not curate directions.

1. ATP:D-glucose 6-phosphotransferase, EC 2.7.1.1, 2.7.1.2
   H(+) + beta-D-glucose 6-phosphate(2-) + ADP <=> ATP + D-glucopyranose  (intracellular)
   Genes: Nther_2005
   KEGG R00299

2. FMNH2:NAD+ oxidoreductase, EC 1.5.1.-, 1.5.1.29, 1.5.1.39, 1.5.1.41, 1.5.1.42
   2 H(+) + NADH(2-) + flavin mononucleotide <=> FMNH2 + NAD(+)  (intracellular)
   Genes: MetaCyc_GHRL_797_MONOMER or MetaCyc_GHRL_994_MONOMER or MetaCyc_GHRL_1048_MONOMER or MetaCyc_GHRL_1893_MONOMER or MetaCyc_GHRL_2414_MONOMER or MetaCyc_GHRL_2490_MONOMER or MetaCyc_GHRL_2632_MONOMER
   KEGG R05705

3. FMNH2:NADP+ oxidoreductase, EC 1.5.1.-, 1.5.1.29, 1.5.1.38, 1.5.1.39
   2 H(+) + flavin mononucleotide + NADPH <=> FMNH2 + NADP(+)  (intracellular)
   Genes: MetaCyc_GHRL_150_MONOMER or MetaCyc_GHRL_1597_MONOMER
   KEGG R05706

Subsystem: Butirosin and neomycin biosynthesis